Fatty acid synthesis in Bacillus thuringiensis serovar kurstaki str HD73
Subsystem of AGORA2 Bacillus thuringiensis serovar kurstaki str HD73, a genome-scale metabolic model of Bacillus thuringiensis serovar kurstaki str HD73, version 2.01. It holds 119 reactions and 20 genes.

- 2-methylpropionyl-ACP,isobutyryl-ACP + H+ + Malonyl-[acyl-carrier protein] → 4-methyl-3-oxo-pentanoyl-ACP + acyl carrier protein + CO2 in the cytosol. 2-methylpropionyl-ACPmalonyl-[acyl-carrier-protein] C-acyltransferase (decarboxylating) (EC 2.3.1.41), encoded by (HD73_RS05940 or HD73_RS07315) and HD73_RS07310.
- 4-methyl-3-oxo-pentanoyl-ACP + H+ + NADPH ⇌ 4-methyl-3-hydroxy-pentanoyl-ACP + NADP+ in the cytosol. 4-methyl-3-oxo-pentanoyl-ACPNADP+ oxidoreductase (EC 1.1.1.100), encoded by HD73_RS06435 or HD73_RS20570 or HD73_RS10880 or HD73_RS24500 or HD73_RS21405 or HD73_RS19055.
- 3-methylbutanoyl-ACP,isovaleryl-ACP + H+ + Malonyl-[acyl-carrier protein] → 5-methyl-3-oxo-hexanoyl-ACP + acyl carrier protein + CO2 in the cytosol. 3-methylbutanoyl-ACPmalonyl-[acyl-carrier-protein] C-acyltransferase (decarboxylating) (EC 2.3.1.41), encoded by HD73_RS07310 and (HD73_RS05940 or HD73_RS07315).
- 5-methyl-3-oxo-hexanoyl-ACP + H+ + NADPH ⇌ 5-methyl-3-hydroxy-hexanoyl-ACP + NADP+ in the cytosol. 5-methyl-3-oxo-hexanoyl-ACPNADP+ oxidoreductase (EC 1.1.1.100), encoded by HD73_RS06435 or HD73_RS10880 or HD73_RS20570 or HD73_RS24500 or HD73_RS21405 or HD73_RS19055.
- 5-methyl-3-hydroxy-hexanoyl-ACP → 5-methyl-trans-hex-2-enoyl-ACP + H2O in the cytosol. 5-methyl-3-hydroxy-hexanoyl-ACP hydro-lyase (EC 4.2.1.59), no gene assigned.
- 5-methyl-trans-hex-2-enoyl-ACP + H+ + NADH → 5-methyl-hexanoyl-ACP + NAD+ in the cytosol. 5-methyl-trans-hex-2-enoyl-ACPNAD+ oxidoreductase (A-specific) (EC 1.3.1.9), encoded by HD73_RS07535.
- 5-methyl-hexanoyl-ACP + H+ + Malonyl-[acyl-carrier protein] → 7-methyl-3-oxo-octanoyl-ACP + acyl carrier protein + CO2 in the cytosol. 5-methyl-hexanoyl-ACPmalonyl-[acyl-carrier-protein] C-acyltransferase (decarboxylating) (EC 2.3.1.41), encoded by (HD73_RS05940 or HD73_RS07315) and HD73_RS07310.
- 7-methyl-3-oxo-octanoyl-ACP + H+ + NADPH ⇌ 7-methyl-3-hydroxy-octanoyl-ACP + NADP+ in the cytosol. 7-methyl-3-oxo-octanoyl-ACPNADP+ oxidoreductase (EC 1.1.1.100), encoded by HD73_RS21405 or HD73_RS19055 or HD73_RS06435 or HD73_RS20570 or HD73_RS10880 or HD73_RS24500.
- 7-methyl-3-hydroxy-octanoyl-ACP → 7-methyl-trans-oct-2-enoyl-ACP + H2O in the cytosol. 7-methyl-3-hydroxy-octanoyl-ACP hydro-lyase (EC 4.2.1.59), no gene assigned.
- 7-methyl-trans-oct-2-enoyl-ACP + H+ + NADH → 7-methyl-octanoyl-ACP + NAD+ in the cytosol. 7-methyl-trans-oct-2-enoyl-ACPNAD+ oxidoreductase (A-specific) (EC 1.3.1.9), encoded by HD73_RS07535.
- 7-methyl-octanoyl-ACP + H+ + Malonyl-[acyl-carrier protein] → 9-methyl-3-oxo-decanoyl-ACP + acyl carrier protein + CO2 in the cytosol. 7-methyl-octanoyl-ACPmalonyl-[acyl-carrier-protein] C-acyltransferase (decarboxylating) (EC 2.3.1.41), encoded by HD73_RS07310 and (HD73_RS05940 or HD73_RS07315).
- 9-methyl-3-oxo-decanoyl-ACP + H+ + NADPH ⇌ 9-methyl-3-hydroxy-decanoyl-ACP + NADP+ in the cytosol. 9-methyl-3-oxo-decanoyl-ACPNADP+ oxidoreductase (EC 1.1.1.100), encoded by HD73_RS21405 or HD73_RS19055 or HD73_RS20570 or HD73_RS10880 or HD73_RS24500 or HD73_RS06435.
- 9-methyl-3-hydroxy-decanoyl-ACP → 9-methyl-trans-dec-2-enoyl-ACP + H2O in the cytosol. 9-methyl-3-hydroxy-decanoyl-ACP hydro-lyase (EC 4.2.1.59), no gene assigned.
- 9-methyl-trans-dec-2-enoyl-ACP + H+ + NADH → 9-methyl-decanoyl-ACP + NAD+ in the cytosol. 9-methyl-trans-dec-2-enoyl-ACPNAD+ oxidoreductase (A-specific) (EC 1.3.1.9), encoded by HD73_RS07535.
- 9-methyl-decanoyl-ACP + H+ + Malonyl-[acyl-carrier protein] → 11-methyl-3-oxo-dodecanoyl-ACP + acyl carrier protein + CO2 in the cytosol. 9-methyl-decanoyl-ACPmalonyl-[acyl-carrier-protein] C-acyltransferase (decarboxylating) (EC 2.3.1.41), encoded by (HD73_RS07315 or HD73_RS05940) and HD73_RS07310.
- 11-methyl-3-oxo-dodecanoyl-ACP + H+ + NADPH ⇌ 11-methyl-3-hydroxy-dodecanoyl-ACP + NADP+ in the cytosol. 11-methyl-3-oxo-dodecanoyl-ACPNADP+ oxidoreductase (EC 1.1.1.100), encoded by HD73_RS19055 or HD73_RS21405 or HD73_RS24500 or HD73_RS10880 or HD73_RS20570 or HD73_RS06435.
- 11-methyl-3-hydroxy-dodecanoyl-ACP → 11-methyl-trans-dodec-2-enoyl-ACP + H2O in the cytosol. 11-methyl-3-hydroxy-dodecanoyl-ACP hydro-lyase (EC 4.2.1.59), no gene assigned.
- 11-methyl-trans-dodec-2-enoyl-ACP + H+ + NADH → 11-methyl-dodecanoyl-ACP + NAD+ in the cytosol. 11-methyl-trans-dodec-2-enoyl-ACPNAD+ oxidoreductase (A-specific) (EC 1.3.1.9), encoded by HD73_RS07535.
- 11-methyl-dodecanoyl-ACP + H+ + Malonyl-[acyl-carrier protein] → 13-methyl-3-oxo-tetra-decanoyl-ACP + acyl carrier protein + CO2 in the cytosol. 11-methyl-dodecanoyl-ACPmalonyl-[acyl-carrier-protein] C-acyltransferase (decarboxylating) (EC 2.3.1.41), encoded by HD73_RS07310 and (HD73_RS07315 or HD73_RS05940).
- 13-methyl-3-oxo-tetra-decanoyl-ACP + H+ + NADPH ⇌ 13-methyl-3-hydroxy-tetra-decanoyl-ACP + NADP+ in the cytosol. 13-methyl-3-oxo-tetra-decanoyl-ACPNADP+ oxidoreductase (EC 1.1.1.100), encoded by HD73_RS19055 or HD73_RS21405 or HD73_RS06435 or HD73_RS24500 or HD73_RS20570 or HD73_RS10880.
- 13-methyl-3-hydroxy-tetra-decanoyl-ACP → 13-methyl-trans-tetra-dec-2-enoyl-ACP + H2O in the cytosol. 13-methyl-3-hydroxy-tetra-decanoyl-ACP hydro-lyase (EC 4.2.1.59), no gene assigned.
- 13-methyl-trans-tetra-dec-2-enoyl-ACP + H+ + NADH → 13-methyl-tetra-decanoyl-ACP + NAD+ in the cytosol. 13-methyl-trans-tetra-dec-2-enoyl-ACPNAD+ oxidoreductase (A-specific) (EC 1.3.1.9), encoded by HD73_RS07535.
- 13-methyl-tetra-decanoyl-ACP + H+ + Malonyl-[acyl-carrier protein] → 15-methyl-3-oxo-hexa-decanoyl-ACP + acyl carrier protein + CO2 in the cytosol. 13-methyl-tetra-decanoyl-ACPmalonyl-[acyl-carrier-protein] C-acyltransferase (decarboxylating) (EC 2.3.1.41), encoded by (HD73_RS05940 or HD73_RS07315) and HD73_RS07310.
- 15-methyl-3-oxo-hexa-decanoyl-ACP + H+ + NADPH ⇌ 15-methyl-3-hydroxy-hexa-decanoyl-ACP + NADP+ in the cytosol. 15-methyl-3-oxo-hexa-decanoyl-ACPNADP+ oxidoreductase (EC 1.1.1.100), encoded by HD73_RS21405 or HD73_RS19055 or HD73_RS20570 or HD73_RS10880 or HD73_RS24500 or HD73_RS06435.
- 15-methyl-3-hydroxy-hexa-decanoyl-ACP → 15-methyl-trans-hexa-dec-2-enoyl-ACP + H2O in the cytosol. 15-methyl-3-hydroxy-hexa-decanoyl-ACP hydro-lyase (EC 4.2.1.59), no gene assigned.
- 15-methyl-trans-hexa-dec-2-enoyl-ACP + H+ + NADH → 15-methyl-hexa-decanoyl-ACP + NAD+ in the cytosol. 15-methyl-trans-hexa-dec-2-enoyl-ACPNAD+ oxidoreductase (A-specific) (EC 1.3.1.9), encoded by HD73_RS07535.
- 2-methylbutanoyl-ACP,2-methylbutyryl-ACP + H+ + Malonyl-[acyl-carrier protein] → 4-methyl-3-oxo-hexanoyl-ACP + acyl carrier protein + CO2 in the cytosol. 4-methyl-3-oxo-hexanoyl-ACPmalonyl-[acyl-carrier-protein] C-acyltransferase (decarboxylating) (EC 2.3.1.41), encoded by HD73_RS07310 and (HD73_RS07315 or HD73_RS05940).
- 4-methyl-3-oxo-hexanoyl-ACP + H+ + NADPH ⇌ 4-methyl-3-hydroxy-hexanoyl-ACP + NADP+ in the cytosol. 4-methyl-3-oxo-hexanoyl-ACPNADP+ oxidoreductase (EC 1.1.1.100), encoded by HD73_RS06435 or HD73_RS20570 or HD73_RS10880 or HD73_RS24500 or HD73_RS21405 or HD73_RS19055.
- 4-methyl-3-hydroxy-hexanoyl-ACP → 4-methyl-trans-hex-2-enoyl-ACP + H2O in the cytosol. 4-methyl-3-hydroxy-hexanoyl-ACP hydro-lyase (EC 4.2.1.59), no gene assigned.
- 4-methyl-trans-hex-2-enoyl-ACP + H+ + NADH → 4-methyl-hexanoyl-ACP + NAD+ in the cytosol. 4-methyl-trans-hex-2-enoyl-ACPNAD+ oxidoreductase (A-specific) (EC 1.3.1.9), encoded by HD73_RS07535.
- 4-methyl-hexanoyl-ACP + H+ + Malonyl-[acyl-carrier protein] → 6-methyl-3-oxo-octanoyl-ACP + acyl carrier protein + CO2 in the cytosol. 4-methyl-hexanoyl-ACPmalonyl-[acyl-carrier-protein] C-acyltransferase (decarboxylating) (EC 2.3.1.41), encoded by (HD73_RS07315 or HD73_RS05940) and HD73_RS07310.
- 6-methyl-3-oxo-octanoyl-ACP + H+ + NADPH ⇌ 6-methyl-3-hydroxy-octanoyl-ACP + NADP+ in the cytosol. 6-methyl-3-oxo-octanoyl-ACPNADP+ oxidoreductase (EC 1.1.1.100), encoded by HD73_RS19055 or HD73_RS21405 or HD73_RS06435 or HD73_RS24500 or HD73_RS10880 or HD73_RS20570.
- 6-methyl-3-hydroxy-octanoyl-ACP → 6-methyl-trans-oct-2-enoyl-ACP + H2O in the cytosol. 6-methyl-3-hydroxy-octanoyl-ACP hydro-lyase (EC 4.2.1.59), no gene assigned.
- 6-methyl-trans-oct-2-enoyl-ACP + H+ + NADH → 6-methyl-octanoyl-ACP + NAD+ in the cytosol. 6-methyl-trans-oct-2-enoyl-ACPNAD+ oxidoreductase (A-specific) (EC 1.3.1.9), encoded by HD73_RS07535.
- 6-methyl-octanoyl-ACP + H+ + Malonyl-[acyl-carrier protein] → 8-methyl-3-oxo-decanoyl-ACP + acyl carrier protein + CO2 in the cytosol. 6-methyl-octanoyl-ACPmalonyl-[acyl-carrier-protein] C-acyltransferase (decarboxylating) (EC 2.3.1.41), encoded by (HD73_RS07315 or HD73_RS05940) and HD73_RS07310.
- 8-methyl-3-oxo-decanoyl-ACP + H+ + NADPH ⇌ 8-methyl-3-hydroxy-decanoyl-ACP + NADP+ in the cytosol. 8-methyl-3-oxo-decanoyl-ACPNADP+ oxidoreductase (EC 1.1.1.100), encoded by HD73_RS06435 or HD73_RS10880 or HD73_RS20570 or HD73_RS24500 or HD73_RS21405 or HD73_RS19055.
- 8-methyl-3-hydroxy-decanoyl-ACP → 8-methyl-trans-dec-2-enoyl-ACP + H2O in the cytosol. 8-methyl-3-hydroxy-decanoyl-ACP hydro-lyase (EC 4.2.1.59), no gene assigned.
- 8-methyl-trans-dec-2-enoyl-ACP + H+ + NADH → 8-methyl-decanoyl-ACP + NAD+ in the cytosol. 8-methyl-trans-dec-2-enoyl-ACPNAD+ oxidoreductase (A-specific) (EC 1.3.1.9), encoded by HD73_RS07535.
- 8-methyl-decanoyl-ACP + H+ + Malonyl-[acyl-carrier protein] → 10-methyl-3-oxo-dodecanoyl-ACP + acyl carrier protein + CO2 in the cytosol. 8-methyl-decanoyl-ACPmalonyl-[acyl-carrier-protein] C-acyltransferase (decarboxylating) (EC 2.3.1.41), encoded by HD73_RS07310 and (HD73_RS07315 or HD73_RS05940).
- 10-methyl-3-oxo-dodecanoyl-ACP + H+ + NADPH ⇌ 10-methyl-3-hydroxy-dodecanoyl-ACP + NADP+ in the cytosol. 10-methyl-3-oxo-dodecanoyl-ACPNADP+ oxidoreductase (EC 1.1.1.100), encoded by HD73_RS06435 or HD73_RS24500 or HD73_RS10880 or HD73_RS20570 or HD73_RS19055 or HD73_RS21405.
- 10-methyl-3-hydroxy-dodecanoyl-ACP → 10-methyl-trans-dodec-2-enoyl-ACP + H2O in the cytosol. 10-methyl-3-hydroxy-dodecanoyl-ACP hydro-lyase (EC 4.2.1.59), no gene assigned.
- 10-methyl-trans-dodec-2-enoyl-ACP + H+ + NADH → 10-methyl-dodecanoyl-ACP + NAD+ in the cytosol. 10-methyl-trans-dodec-2-enoyl-ACPNAD+ oxidoreductase (A-specific) (EC 1.3.1.9), encoded by HD73_RS07535.
- 10-methyl-dodecanoyl-ACP + H+ + Malonyl-[acyl-carrier protein] → 12-methyl-3-oxo-tetra-decanoyl-ACP + acyl carrier protein + CO2 in the cytosol. 10-methyl-dodecanoyl-ACPmalonyl-[acyl-carrier-protein] C-acyltransferase (decarboxylating) (EC 2.3.1.41), encoded by (HD73_RS05940 or HD73_RS07315) and HD73_RS07310.
- 12-methyl-3-oxo-tetra-decanoyl-ACP + H+ + NADPH ⇌ 12-methyl-3-hydroxy-tetra-decanoyl-ACP + NADP+ in the cytosol. 12-methyl-3-oxo-tetra-decanoyl-ACPNADP+ oxidoreductase (EC 1.1.1.100), encoded by HD73_RS19055 or HD73_RS21405 or HD73_RS24500 or HD73_RS10880 or HD73_RS20570 or HD73_RS06435.
- 12-methyl-3-hydroxy-tetra-decanoyl-ACP → 12-methyl-trans-tetra-dec-2-enoyl-ACP + H2O in the cytosol. 12-methyl-3-hydroxy-tetra-decanoyl-ACP hydro-lyase (EC 4.2.1.59), no gene assigned.
- 12-methyl-trans-tetra-dec-2-enoyl-ACP + H+ + NADH → 12-methyl-tetra-decanoyl-ACP + NAD+ in the cytosol. 12-methyl-trans-tetra-dec-2-enoyl-ACPNAD+ oxidoreductase (A-specific) (EC 1.3.1.9), encoded by HD73_RS07535.
- 12-methyl-tetra-decanoyl-ACP + H+ + Malonyl-[acyl-carrier protein] → 14-methyl-3-oxo-hexa-decanoyl-ACP + acyl carrier protein + CO2 in the cytosol. 12-methyl-tetra-decanoyl-ACPmalonyl-[acyl-carrier-protein] C-acyltransferase (decarboxylating) (EC 2.3.1.41), encoded by HD73_RS07310 and (HD73_RS05940 or HD73_RS07315).
- 14-methyl-3-oxo-hexa-decanoyl-ACP + H+ + NADPH ⇌ 14-methyl-3-hydroxy-hexa-decanoyl-ACP + NADP+ in the cytosol. 14-methyl-3-oxo-hexa-decanoyl-ACPNADP+ oxidoreductase (EC 1.1.1.100), encoded by HD73_RS19055 or HD73_RS21405 or HD73_RS24500 or HD73_RS20570 or HD73_RS10880 or HD73_RS06435.
- 14-methyl-3-hydroxy-hexa-decanoyl-ACP → 14-methyl-trans-hexa-dec-2-enoyl-ACP + H2O in the cytosol. 14-methyl-3-hydroxy-hexa-decanoyl-ACP hydro-lyase (EC 4.2.1.59), no gene assigned.
- 14-methyl-trans-hexa-dec-2-enoyl-ACP + H+ + NADH → 14-methyl-hexa-decanoyl-ACP + NAD+ in the cytosol. 14-methyl-trans-hexa-dec-2-enoyl-ACPNAD+ oxidoreductase (A-specific) (EC 1.3.1.9), encoded by HD73_RS07535.
- H+ + NADH + trans-Dec-2-enoyl-[acyl-carrier protein] → Decanoyl-ACP (n-C10:0ACP) + NAD+ in the cytosol. enoyl-[acyl-carrier-protein] reductase (NADH) (n-C10:0) (EC 1.3.1.9), encoded by HD73_RS07535.
- Decanoyl-ACP (n-C10:0ACP) + H+ + Malonyl-[acyl-carrier protein] → 3-Oxododecanoyl-[acyl-carrier protein] + acyl carrier protein + CO2 in the cytosol. 3-oxoacyl-[acyl-carrier-protein] synthase (n-C12:0) (EC 2.3.1.41), encoded by HD73_RS07310 and (HD73_RS07315 or HD73_RS05940).
- 3-Oxododecanoyl-[acyl-carrier protein] + H+ + NADPH ⇌ (R)-3-Hydroxydodecanoyl-[acyl-carrier protein] + NADP+ in the cytosol. 3-oxoacyl-[acyl-carrier-protein] reductase (n-C12:0) (EC 1.1.1.100), encoded by HD73_RS10880 or HD73_RS20570 or HD73_RS24500 or HD73_RS06435 or HD73_RS21405 or HD73_RS19055.
- 10-methyl-trans-undec-2-enoyl-ACP + H+ + NADH → 10-methyl-undecanoyl-ACP + NAD+ in the cytosol. 10-methyl-trans-undec-2-enoyl-ACPNAD+ oxidoreductase (A-specific) (EC 1.3.1.9), encoded by HD73_RS07535.
- 10-methyl-undecanoyl-ACP + H+ + Malonyl-[acyl-carrier protein] → 12-methyl-3-oxo-tridecanoyl-ACP + acyl carrier protein + CO2 in the cytosol. 10-methyl-undecanoyl-ACPmalonyl-[acyl-carrier-protein] C-acyltransferase (decarboxylating) (EC 2.3.1.41), encoded by HD73_RS07310 and (HD73_RS05940 or HD73_RS07315).
- 12-methyl-3-oxo-tridecanoyl-ACP + H+ + NADPH ⇌ 12-methyl-3-hydroxy-tridecanoyl-ACP + NADP+ in the cytosol. 12-methyl-3-oxo-tridecanoyl-ACPNADP+ oxidoreductase (EC 1.1.1.100), encoded by HD73_RS06435 or HD73_RS24500 or HD73_RS20570 or HD73_RS10880 or HD73_RS19055 or HD73_RS21405.
- H+ + NADH + trans-Dodec-2-enoyl-[acyl-carrier protein] → Dodecanoyl-ACP (n-C12:0ACP) + NAD+ in the cytosol. enoyl-[acyl-carrier-protein] reductase (NADH) (n-C12:0) (EC 1.3.1.9), encoded by HD73_RS07535.
- Dodecanoyl-ACP (n-C12:0ACP) + H+ + Malonyl-[acyl-carrier protein] → 3-Oxotetradecanoyl-[acyl-carrier protein] + acyl carrier protein + CO2 in the cytosol. 3-oxoacyl-[acyl-carrier-protein] synthase (n-C14:0) (EC 2.3.1.41), encoded by (HD73_RS07315 or HD73_RS05940) and HD73_RS07310.
- 3-Oxotetradecanoyl-[acyl-carrier protein] + H+ + NADPH ⇌ (R)-3-Hydroxytetradecanoyl-[acyl-carrier protein] + NADP+ in the cytosol. 3-oxoacyl-[acyl-carrier-protein] reductase (n-C14:0) (EC 1.1.1.100), encoded by HD73_RS21405 or HD73_RS19055 or HD73_RS20570 or HD73_RS10880 or HD73_RS24500 or HD73_RS06435.
- 12-methyl-trans-tridec-2-enoyl-ACP + H+ + NADH → 12-methyl-tridecanoyl-ACP + NAD+ in the cytosol. 12-methyl-trans-tridec-2-enoyl-ACPNAD+ oxidoreductase (A-specific) (EC 1.3.1.9), encoded by HD73_RS07535.
- 12-methyl-tridecanoyl-ACP + H+ + Malonyl-[acyl-carrier protein] → 14-methyl-3-oxo-pentadecanoyl-ACP + acyl carrier protein + CO2 in the cytosol. 12-methyl-tridecanoyl-ACPmalonyl-[acyl-carrier-protein] C-acyltransferase (decarboxylating) (EC 2.3.1.41), encoded by HD73_RS07310 and (HD73_RS07315 or HD73_RS05940).
- 14-methyl-3-oxo-pentadecanoyl-ACP + H+ + NADPH ⇌ 14-methyl-3-hydroxy-pentadecanoyl-ACP + NADP+ in the cytosol. 14-methyl-3-oxo-pentadecanoyl-ACPNADP+ oxidoreductase (EC 1.1.1.100), encoded by HD73_RS06435 or HD73_RS20570 or HD73_RS10880 or HD73_RS24500 or HD73_RS21405 or HD73_RS19055.
- H+ + NADH + trans-Tetradec-2-enoyl-[acyl-carrier protein] → Myristoyl-ACP (n-C14:0ACP) + NAD+ in the cytosol. enoyl-[acyl-carrier-protein] reductase (NADH) (n-C14:0) (EC 1.3.1.9), encoded by HD73_RS07535.
- H+ + Malonyl-[acyl-carrier protein] + Myristoyl-ACP (n-C14:0ACP) → 3-Oxohexadecanoyl-[acyl-carrier protein] + acyl carrier protein + CO2 in the cytosol. 3-oxoacyl-[acyl-carrier-protein] synthase (n-C16:0) (EC 2.3.1.41), encoded by HD73_RS07310 and (HD73_RS07315 or HD73_RS05940).
- 3-Oxohexadecanoyl-[acyl-carrier protein] + H+ + NADPH ⇌ R-3-hydroxypalmitoyl-[acyl-carrier protein] + NADP+ in the cytosol. 3-oxoacyl-[acyl-carrier-protein] reductase (n-C16:0) (EC 1.1.1.100), encoded by HD73_RS21405 or HD73_RS19055 or HD73_RS20570 or HD73_RS10880 or HD73_RS24500 or HD73_RS06435.
- 14-methyl-trans-pentadec-2-enoyl-ACP + H+ + NADH → 14-methyl-pentadecanoyl-ACP + NAD+ in the cytosol. 14-methyl-trans-pentadec-2-enoyl-ACPNAD+ oxidoreductase (A-specific) (EC 1.3.1.9), encoded by HD73_RS07535.
- H+ + NADH + trans-Hexadec-2-enoyl-[acyl-carrier protein] → NAD+ + Palmitoyl-ACP (n-C16:0ACP) in the cytosol. enoyl-[acyl-carrier-protein] reductase (NADH) (n-C16:0) (EC 1.3.1.9), encoded by HD73_RS07535.
- H+ + Malonyl-[acyl-carrier protein] + Palmitoyl-ACP (n-C16:0ACP) → 3-Oxooctadecanoyl-[acyl-carrier protein] + acyl carrier protein + CO2 in the cytosol. 3-oxoacyl-[acyl-carrier-protein] synthase (n-C18:0) (EC 2.3.1.41), encoded by (HD73_RS07315 or HD73_RS05940) and HD73_RS07310.
- 3-Oxooctadecanoyl-[acyl-carrier protein] + H+ + NADPH ⇌ (R)-3-Hydroxyoctadecanoyl-[acyl-carrier protein] + NADP+ in the cytosol. 3-oxoacyl-[acyl-carrier-protein] reductase (n-C18:0) (EC 1.1.1.100), encoded by HD73_RS19055 or HD73_RS21405 or HD73_RS24500 or HD73_RS10880 or HD73_RS20570 or HD73_RS06435.
- H+ + NADH + trans-octadec-2-enoyl-[acyl-carrier protein] → NAD+ + Octadecanoyl-ACP (n-C18:0ACP) in the cytosol. enoyl-[acyl-carrier-protein] reductase (NADH) (n-C18:0) (EC 1.3.1.9), encoded by HD73_RS07535.
- But-2-enoyl-[acyl-carrier protein] + H+ + NADH → Butyryl-ACP (n-C4:0ACP) + NAD+ in the cytosol. enoyl-[acyl-carrier-protein] reductase (NADH) (n-C4:0) (EC 1.3.1.9), encoded by HD73_RS07535.
- Butyryl-ACP (n-C4:0ACP) + H+ + Malonyl-[acyl-carrier protein] → 3-Oxohexanoyl-[acyl-carrier protein] + acyl carrier protein + CO2 in the cytosol. 3-oxoacyl-[acyl-carrier-protein] synthase (n-C6:0) (EC 2.3.1.41), encoded by HD73_RS07310 and (HD73_RS05940 or HD73_RS07315).
- 3-Oxohexanoyl-[acyl-carrier protein] + H+ + NADPH ⇌ (R)-3-Hydroxyhexanoyl-[acyl-carrier protein] + NADP+ in the cytosol. 3-oxoacyl-[acyl-carrier-protein] reductase (n-C6:0) (EC 1.1.1.100), encoded by HD73_RS06435 or HD73_RS20570 or HD73_RS10880 or HD73_RS24500 or HD73_RS21405 or HD73_RS19055.
- 4-methyl-trans-pent-2-enoyl-ACP + H+ + NADH → 4-methyl-pentanoyl-ACP + NAD+ in the cytosol. 4-methyl-trans-pent-2-enoyl-ACPNAD+ oxidoreductase (A-specific) (EC 1.3.1.9), encoded by HD73_RS07535.
- 4-methyl-pentanoyl-ACP + H+ + Malonyl-[acyl-carrier protein] → 6-methyl-3-oxo-heptanoyl-ACP + acyl carrier protein + CO2 in the cytosol. 4-methyl-pentanoyl-ACPmalonyl-[acyl-carrier-protein] C-acyltransferase (decarboxylating) (EC 2.3.1.41), encoded by HD73_RS07310 and (HD73_RS07315 or HD73_RS05940).
- 6-methyl-3-oxo-heptanoyl-ACP + H+ + NADPH ⇌ 6-methyl-3-hydroxy-heptanoyl-ACP + NADP+ in the cytosol. 6-methyl-3-oxo-heptanoyl-ACPNADP+ oxidoreductase (EC 1.1.1.100), encoded by HD73_RS20570 or HD73_RS10880 or HD73_RS24500 or HD73_RS06435 or HD73_RS21405 or HD73_RS19055.
- H+ + NADH + trans-Hex-2-enoyl-[acyl-carrier protein] → Hexanoyl-ACP (n-C6:0ACP) + NAD+ in the cytosol. enoyl-[acyl-carrier-protein] reductase (NADH) (n-C6:0) (EC 1.3.1.9), encoded by HD73_RS07535.
- H+ + Hexanoyl-ACP (n-C6:0ACP) + Malonyl-[acyl-carrier protein] → 3-Oxooctanoyl-[acyl-carrier protein] + acyl carrier protein + CO2 in the cytosol. 3-oxoacyl-[acyl-carrier-protein] synthase (n-C8:0) (EC 2.3.1.41), encoded by HD73_RS07310 and (HD73_RS05940 or HD73_RS07315).
- 3-Oxooctanoyl-[acyl-carrier protein] + H+ + NADPH ⇌ (R)-3-Hydroxyoctanoyl-[acyl-carrier protein] + NADP+ in the cytosol. 3-oxoacyl-[acyl-carrier-protein] reductase (n-C8:0) (EC 1.1.1.100), encoded by HD73_RS06435 or HD73_RS10880 or HD73_RS20570 or HD73_RS24500 or HD73_RS21405 or HD73_RS19055.
- 6-methyl-trans-hept-2-enoyl-ACP + H+ + NADH → 6-methyl-heptanoyl-ACP + NAD+ in the cytosol. 6-methyl-trans-hept-2-enoyl-ACPNAD+ oxidoreductase (A-specific) (EC 1.3.1.9), encoded by HD73_RS07535.
- 6-methyl-heptanoyl-ACP + H+ + Malonyl-[acyl-carrier protein] → 8-methyl-3-oxo-nonanoyl-ACP + acyl carrier protein + CO2 in the cytosol. 6-methyl-heptanoyl-ACPmalonyl-[acyl-carrier-protein] C-acyltransferase (decarboxylating) (EC 2.3.1.41), encoded by HD73_RS07310 and (HD73_RS07315 or HD73_RS05940).
- 8-methyl-3-oxo-nonanoyl-ACP + H+ + NADPH ⇌ 8-methyl-3-hydroxy-nonanoyl-ACP + NADP+ in the cytosol. 8-methyl-3-oxo-nonanoyl-ACPNADP+ oxidoreductase (EC 1.1.1.100), encoded by HD73_RS24500 or HD73_RS20570 or HD73_RS10880 or HD73_RS06435 or HD73_RS19055 or HD73_RS21405.
- H+ + NADH + trans-Oct-2-enoyl-[acyl-carrier protein] → NAD+ + Octanoyl-ACP (n-C8:0ACP) in the cytosol. enoyl-[acyl-carrier-protein] reductase (NADH) (n-C8:0) (EC 1.3.1.9), encoded by HD73_RS07535.
- H+ + Malonyl-[acyl-carrier protein] + Octanoyl-ACP (n-C8:0ACP) → 3-Oxodecanoyl-[acyl-carrier protein] + acyl carrier protein + CO2 in the cytosol. 3-oxoacyl-[acyl-carrier-protein] synthase (n-C10:0) (EC 2.3.1.41), encoded by HD73_RS07310 and (HD73_RS07315 or HD73_RS05940).
- 3-Oxodecanoyl-[acyl-carrier protein] + H+ + NADPH ⇌ (R)-3-Hydroxydecanoyl-[acyl-carrier protein] + NADP+ in the cytosol. 3-oxoacyl-[acyl-carrier-protein] reductase (n-C10:0) (EC 1.1.1.100), encoded by HD73_RS20570 or HD73_RS10880 or HD73_RS24500 or HD73_RS06435 or HD73_RS21405 or HD73_RS19055.
- 8-methyl-trans-non-2-enoyl-ACP + H+ + NADH → 8-methyl-nonanoyl-ACP + NAD+ in the cytosol. 8-methyl-trans-non-2-enoyl-ACPNAD+ oxidoreductase (A-specific) (EC 1.3.1.9), encoded by HD73_RS07535.
- 8-methyl-nonanoyl-ACP + H+ + Malonyl-[acyl-carrier protein] → 10-methyl-3-oxo-undecanoyl-ACP + acyl carrier protein + CO2 in the cytosol. 8-methyl-nonanoyl-ACPmalonyl-[acyl-carrier-protein] C-acyltransferase (decarboxylating) (EC 2.3.1.41), encoded by HD73_RS07310 and (HD73_RS05940 or HD73_RS07315).
- 10-methyl-3-oxo-undecanoyl-ACP + H+ + NADPH ⇌ 10-methyl-3-hydroxy-undecanoyl-ACP + NADP+ in the cytosol. 10-methyl-3-oxo-undecanoyl-ACPNADP+ oxidoreductase (EC 1.1.1.100), encoded by HD73_RS19055 or HD73_RS21405 or HD73_RS06435 or HD73_RS24500 or HD73_RS10880 or HD73_RS20570.
- 2-Methylprop-2-enoyl-CoA + H2O → (S)-3-Hydroxyisobutyryl-CoA in the cytosol. 3-hydroxyacyl-CoA dehydratase (3-hydroxyisobutyryl-CoA) (EC 4.2.1.17), encoded by HD73_RS23985.
- (R)-3-hydroxybutanoyl-CoA(4-) ⇌ crotonoyl-CoA(4-) + H2O in the cytosol. 3-hydroxyacyl-CoA ((R)-3-hydroxybutanoyl-CoA) (EC 4.2.1.55), encoded by HD73_RS05485 or HD73_RS08005.
- (S)-3-hydroxybutanoyl-CoA(4-) ⇌ crotonoyl-CoA(4-) + H2O in the cytosol. 3-hydroxyacyl-CoA dehydratase (3-hydroxybutanoyl-CoA) (EC 4.2.1.17), encoded by HD73_RS23985.
- 2-methylcrotonoyl-CoA(4-) + H2O ⇌ (2S,3S)-3-hydroxy-2-methylbutanoyl-CoA(4-) in the cytosol. 2-Methylprop-2-enoyl-CoA (2-Methylbut-2-enoyl-CoA) (EC 4.2.1.17), encoded by HD73_RS23985 or HD73_RS26820.
- (2S,3S)-3-hydroxy-2-methylbutanoyl-CoA(4-) + NAD+ ⇌ 2-methylacetoacetyl-CoA(4-) + H+ + NADH in the cytosol. 3-hydroxyacyl-CoA dehydrogenase (2-Methylacetoacetyl-CoA) (EC 1.1.1.35), encoded by HD73_RS26820 and HD73_RS26820.
- ATP + CoA + tetradecanoate (n-C14:0) → AMP + Diphosphate + Tetradecanoyl-CoA (n-C14:0CoA) in the cytosol. Fatty-Acid- Coenzyme A Ligase (Tetradecanoate) (EC 6.2.1.3), encoded by HD73_RS23995 or HD73_RS05445 or HD73_RS18275 or HD73_RS19435 or HD73_RS06580.
- ATP + CoA + Hexadecanoate (n-C16:0) → AMP + Palmitoyl-CoA (n-C16:0CoA) + Diphosphate in the cytosol. C160 Fatty Acid Activation (EC 6.2.1.3), encoded by (HD73_RS23995 or HD73_RS05445 or HD73_RS18275 or HD73_RS19435 or HD73_RS06580) or HD73_RS17315.
- ATP + CoA + Hexadecenoate (n-C16:1) ⇌ AMP + Hexadecenoyl-CoA (n-C16:1CoA) + Diphosphate in the cytosol. Fatty-Acid- Coenzyme A Ligase (Hexadecenoate), encoded by HD73_RS23995 or HD73_RS06580 or HD73_RS19435 or HD73_RS18275 or HD73_RS05445.
- ATP + CoA + octadecanoate (n-C18:0) → AMP + Diphosphate + Stearoyl-CoA (n-C18:0CoA) in the cytosol. C180 Fatty Acid Activation (EC 6.2.1.3), encoded by HD73_RS23995 or HD73_RS05445 or HD73_RS18275 or HD73_RS19435 or HD73_RS06580.
- ATP + CoA + octadecenoate (n-C18:1) → AMP + Octadecenoyl-CoA (n-C18:1CoA) + Diphosphate in the cytosol. C181 Fatty Acid Activation (EC 6.2.1.3), encoded by HD73_RS18275 or HD73_RS05445 or HD73_RS06580 or HD73_RS19435 or HD73_RS23995.
- ATP + CoA + Fatty acid (Anteiso-C15:0) ⇌ fa4coa,Anteiso-C15:0 CoA Anteisopentadecanoyl-CoA + AMP + Diphosphate in the cytosol. fatty-acid--CoA ligase (ANTEISO15) (EC 6.2.1.3), encoded by HD73_RS23995 or HD73_RS05445 or HD73_RS18275 or HD73_RS19435 or HD73_RS06580.
- ATP + CoA + Fatty acid (Anteiso-C17:0) ⇌ fa12coa,Anteiso-C17:0 CoA Anteisoheptadecanoyl-CoA + AMP + Diphosphate in the cytosol. fatty-acid--CoA ligase (ANTEISO17) (EC 6.2.1.3), encoded by HD73_RS06580 or HD73_RS19435 or HD73_RS18275 or HD73_RS05445 or HD73_RS23995.
- ATP + CoA + Fatty acid (Iso-C14:0) ⇌ AMP + fa1coa,Iso-C14:0 CoA Isotetradecanoyl-CoA + Diphosphate in the cytosol. fatty-acid--CoA ligase (ISO14) (EC 6.2.1.3), encoded by HD73_RS23995 or HD73_RS19435 or HD73_RS06580 or HD73_RS05445 or HD73_RS18275.
- ATP + CoA + Fatty acid (Iso-C15:0) ⇌ AMP + fa3coa,Iso-C15:0 CoA Isopentadecanoyl-CoA + Diphosphate in the cytosol. fatty-acid--CoA ligase (ISO15) (EC 6.2.1.3), encoded by HD73_RS19435 or HD73_RS06580 or HD73_RS05445 or HD73_RS18275 or HD73_RS23995.
- ATP + CoA + Fatty acid (iso-C16:0) ⇌ AMP + fa6coa,Iso-C16:0 CoA Isohexadecanoyl-CoA + Diphosphate in the cytosol. fatty-acid--CoA ligase (ISO16) (EC 6.2.1.3), encoded by HD73_RS23995 or HD73_RS19435 or HD73_RS06580 or HD73_RS05445 or HD73_RS18275.
- ATP + CoA + Fatty acid (Iso-C17:0) ⇌ AMP + fa11coa, Iso-C17:0 CoA Isoheptadecanoyl-CoA + Diphosphate in the cytosol. fatty-acid--CoA ligase (ISO17) (EC 6.2.1.3), encoded by HD73_RS19435 or HD73_RS06580 or HD73_RS05445 or HD73_RS18275 or HD73_RS23995.
- Acetoacetyl-CoA + H+ + NADH ⇌ (S)-3-hydroxybutanoyl-CoA(4-) + NAD+ in the cytosol. 3-hydroxyacyl-CoA dehydrogenase (acetoacetyl-CoA) (EC 1.1.1.35), encoded by HD73_RS26820 and HD73_RS26820.
- 3-Oxohexanoyl-CoA + H+ + NADH ⇌ (S)-3-Hydroxyhexanoyl-CoA + NAD+ in the cytosol. 3-hydroxyacyl-CoA dehydrogenase (3-oxohexanoyl-CoA) (EC 1.1.1.35), encoded by HD73_RS26820 and HD73_RS26820.
- 3-Oxooctanoyl-CoA + H+ + NADH ⇌ (S)-3-Hydroxyoctanoyl-CoA + NAD+ in the cytosol. 3-hydroxyacyl-CoA dehydrogenase (3-oxooctanoyl-CoA) (EC 1.1.1.35), encoded by HD73_RS26820 and HD73_RS26820.
- (S)-3-Hydroxyoctanoyl-CoA ⇌ H2O + trans-Oct-2-enoyl-CoA in the cytosol. 3-hydroxyacyl-CoA dehydratase (3-hydroxyoctanoyl-CoA) (EC 4.2.1.17), encoded by HD73_RS23985.
- 3-Oxodecanoyl-CoA + H+ + NADH ⇌ (S)-3-Hydroxydecanoyl-CoA + NAD+ in the cytosol. 3-hydroxyacyl-CoA dehydrogenase (3-oxodecanoyl-CoA) (EC 1.1.1.35), encoded by HD73_RS26820 and HD73_RS26820.
- (S)-3-Hydroxydecanoyl-CoA ⇌ trans-Dec-2-enoyl-CoA + H2O in the cytosol. 3-hydroxyacyl-CoA dehydratase (3-hydroxydecanoyl-CoA) (EC 4.2.1.17), encoded by HD73_RS23985.
- 3-Oxododecanoyl-CoA + H+ + NADH ⇌ (S)-3-Hydroxydodecanoyl-CoA + NAD+ in the cytosol. 3-hydroxyacyl-CoA dehydrogenase (3-oxododecanoyl-CoA) (EC 1.1.1.35), encoded by HD73_RS26820 and HD73_RS26820.
- (S)-3-Hydroxydodecanoyl-CoA ⇌ trans-Dodec-2-enoyl-CoA + H2O in the cytosol. 3-hydroxyacyl-CoA dehydratase (3-hydroxydodecanoyl-CoA) (EC 4.2.1.17), encoded by HD73_RS23985.
- 3-Oxotetradecanoyl-CoA + H+ + NADH ⇌ (S)-3-Hydroxytetradecanoyl-CoA + NAD+ in the cytosol. 3-hydroxyacyl-CoA dehydrogenase (3-oxotetradecanoyl-CoA) (EC 1.1.1.35), encoded by HD73_RS26820 and HD73_RS26820.
- (S)-3-Hydroxytetradecanoyl-CoA ⇌ H2O + trans-Tetradec-2-enoyl-CoA in the cytosol. 3-hydroxyacyl-CoA dehydratase (3-hydroxytetradecanoyl-CoA) (EC 4.2.1.17), encoded by HD73_RS23985.
- 3-oxopalmitoyl-CoA(4-) + H+ + NADH ⇌ (S)-3-Hydroxyhexadecanoyl-CoA + NAD+ in the cytosol. 3-hydroxyacyl-CoA dehydrogenase (3-oxohexadecanoyl-CoA) (EC 1.1.1.35), encoded by HD73_RS26820 and HD73_RS26820.
- (S)-3-Hydroxyhexadecanoyl-CoA ⇌ H2O + trans-Hexadec-2-enoyl-CoA in the cytosol. 3-hydroxyacyl-CoA dehydratase (3-hydroxyhexadecanoyl-CoA) (EC 4.2.1.17), encoded by HD73_RS23985.
- (3S)-3-Hydroxyadipyl-CoA + NAD+ → H+ + NADH + 3-Oxoadipyl-CoA in the cytosol. 3-hydroxyadipyl-CoA dehydrogenase (NADH) (EC 1.1.1.35), encoded by HD73_RS26820 and HD73_RS26820.
- Acetyl-ACP + H+ + Malonyl-[acyl-carrier protein] → acyl carrier protein + Acetoacetyl-ACP + CO2 in the cytosol. beta-ketoacyl-ACP synthase (EC 2.3.1.41), encoded by (HD73_RS05940 or HD73_RS07315) and HD73_RS07310.
- Acetoacetyl-ACP + H+ + NADPH ⇌ (3R)-3-Hydroxyacyl-[acyl-carrier protein] + NADP+ in the cytosol. 3-oxoacyl-[acyl-carrier-protein] reductase (n-C4:0) (EC 1.1.1.100), encoded by HD73_RS06435 or HD73_RS24500 or HD73_RS20570 or HD73_RS10880 or HD73_RS19055 or HD73_RS21405.

Genes: HD73_RS20570, HD73_RS10880, HD73_RS24500, HD73_RS06435, HD73_RS21405, HD73_RS19055, HD73_RS07310, HD73_RS07315, HD73_RS05940, HD73_RS07535, HD73_RS23985, HD73_RS05485, HD73_RS08005, HD73_RS26820, HD73_RS23995, HD73_RS05445, HD73_RS18275, HD73_RS19435, HD73_RS06580, HD73_RS17315